One subsystem of Aliivibrio_sp_A21_bc65_testmultiplegenomes (TheMEMOLab/SalmonMicrobialGenomeAtlas_SMGA), a genome-scale metabolic model of an organism or community that the file does not name: 10 reactions and 13 genes.

reaction | equation | compartment | EC | gene rule | PMID
3,4-Dihydroxy-2-butanone-4-phosphate synthase | D-ribulose 5-phosphate(2-) -> 3,4-dihydroxy-2-butanone 4-phosphate + Formate + proton | cytosol | 4.1.99.12 | Aliivibrio_sp._A21_bc65__testmultiplegenomes.RAST.CDS.1453 | -
riboflavin synthase | 4-(1-D-Ribitylamino)-5-aminouracil + 3,4-dihydroxy-2-butanone 4-phosphate -> 6,7-Dimethyl-8-(1-D-ribityl)lumazine + 2 Water + hydrogenphosphate | cytosol | 2.5.1.78, 2.5.1.9 | Aliivibrio_sp._A21_bc65__testmultiplegenomes.RAST.CDS.1452 | -
riboflavin synthase | 2 6,7-Dimethyl-8-(1-D-ribityl)lumazine -> 4-(1-D-Ribitylamino)-5-aminouracil + Riboflavin | cytosol | 2.5.1.9 | Aliivibrio_sp._A21_bc65__testmultiplegenomes.RAST.CDS.653 or Aliivibrio_sp._A21_bc65__testmultiplegenomes.RAST.CDS.1454 | -
Riboflavin Kinase | ATP + Riboflavin -> ADP + FMN + proton | cytosol | 2.7.1.26 | Aliivibrio_sp._A21_bc65__testmultiplegenomes.RAST.CDS.1690 | -
FMN Adenylyltransferase | ATP + FMN + proton -> Flavin adenine dinucleotide oxidized + Diphosphate | cytosol | 2.7.7.2 | Aliivibrio_sp._A21_bc65__testmultiplegenomes.RAST.CDS.1690 | -
GTP cyclohydrolase II | GTP + 3 Water -> 2,5-Diamino-6-hydroxy-4-(5-phosphoribosylamino)-pyrimidine + Formate + 2 proton + Diphosphate | cytosol | - | Aliivibrio_sp._A21_bc65__testmultiplegenomes.RAST.CDS.1453 or Aliivibrio_sp._A21_bc65__testmultiplegenomes.RAST.CDS.948 | -
diaminohydroxyphosphoribosylaminopyrimidine deaminase | 2,5-Diamino-6-hydroxy-4-(5-phosphoribosylamino)-pyrimidine + Water + proton -> 5-Amino-6-(5-phosphoribosylamino)uracil + Ammonium | cytosol | - | Aliivibrio_sp._A21_bc65__testmultiplegenomes.RAST.CDS.1455 | -
5-amino-6-(5-phosphoribosylamino)uracil reductase | 5-Amino-6-(5-phosphoribosylamino)uracil + proton + Nicotinamide adenine dinucleotide phosphate - reduced -> 5-Amino-6-(5-phosphoribitylamino)uracil + Nicotinamide adenine dinucleotide phosphate | cytosol | 1.1.1.193 | Aliivibrio_sp._A21_bc65__testmultiplegenomes.RAST.CDS.1455 | -
GTP diphosphokinase | ATP + GTP -> AMP + Guanosine 3-diphosphate 5-triphosphate + proton | cytosol | 2.7.6.5 | Aliivibrio_sp._A21_bc65__testmultiplegenomes.RAST.CDS.2733 or Aliivibrio_sp._A21_bc65__testmultiplegenomes.RAST.CDS.2144 | -
5-Nucleotidase (dTMP) | Water + NMN -> hydrogenphosphate + N-Ribosylnicotinamide | cytosol | 3.1.3.35, 3.1.3.5, 3.1.3.89 | (Aliivibrio_sp._A21_bc65__testmultiplegenomes.RAST.CDS.1375 or Aliivibrio_sp._A21_bc65__testmultiplegenomes.RAST.CDS.552 or Aliivibrio_sp._A21_bc65__testmultiplegenomes.RAST.CDS.2957) or Aliivibrio_sp._A21_bc65__testmultiplegenomes.RAST.CDS.2742 | -

Genes: Aliivibrio_sp._A21_bc65__testmultiplegenomes.RAST.CDS.1455, Aliivibrio_sp._A21_bc65__testmultiplegenomes.RAST.CDS.1453, Aliivibrio_sp._A21_bc65__testmultiplegenomes.RAST.CDS.1690, Aliivibrio_sp._A21_bc65__testmultiplegenomes.RAST.CDS.948, Aliivibrio_sp._A21_bc65__testmultiplegenomes.RAST.CDS.2733, Aliivibrio_sp._A21_bc65__testmultiplegenomes.RAST.CDS.2144, Aliivibrio_sp._A21_bc65__testmultiplegenomes.RAST.CDS.1375, Aliivibrio_sp._A21_bc65__testmultiplegenomes.RAST.CDS.552, Aliivibrio_sp._A21_bc65__testmultiplegenomes.RAST.CDS.2957, Aliivibrio_sp._A21_bc65__testmultiplegenomes.RAST.CDS.2742, Aliivibrio_sp._A21_bc65__testmultiplegenomes.RAST.CDS.1452, Aliivibrio_sp._A21_bc65__testmultiplegenomes.RAST.CDS.653, Aliivibrio_sp._A21_bc65__testmultiplegenomes.RAST.CDS.1454

Subsystem: Vitamin B2 metabolism